homocysteine and cysteine interconversion in Nostoc punctiforme
Subsystem of Nostoc-punctiforme (paromita98/RECONSTRUCTION-OF-GENOME-SCALE-METABOLIC-MODEL), a genome-scale metabolic model of Nostoc punctiforme. It holds 20 reactions and 1 gene.

1. L-Cystine L-Cysteine-lyase (deaminating), EC 4.4.1.1, 4.2.1.15
   H2O + L-Cystine <=> Pyruvate + NH3 + Thiocysteine  (cytosol)
   Genes: NC_010628_1_7942964_7941672

2. Selenomethionine methanethiol-lyase (deaminating), EC 4.4.1.11
   H2O + Selenomethionine <=> NH3 + 2-Oxobutyrate + Methaneselenol  (cytosol)
   Genes: NC_010628_1_7942964_7941672

3. Selenocystathionine Lysteine-lyase (deaminating), EC 4.4.1.1, 4.2.1.15
   H2O + Selenocystathionine <=> NH3 + 2-Oxobutyrate + Selenocysteine  (cytosol)
   Genes: NC_010628_1_7942964_7941672

4. O-Acetylhomoserine succinate-lyase (adding cysteine), EC 2.5.1.48
   Selenocysteine + O-Acetylhomoserine <=> H+ + Acetate + Selenocystathionine  (cytosol)

5. O-Acetyl-L-homoserine succinate-lyase (adding cysteine), EC 2.5.1.48
   O-Acetyl-L-homoserine + L-Cysteine <=> H+ + Acetate + Cystathionine  (cytosol)

6. L-cystathionine cysteine-lyase (deaminating; 2-oxobutanoate-forming), EC 4.4.1.1, 4.2.1.15
   H2O + Cystathionine => NH3 + 2-Oxobutyrate + L-Cysteine  (cytosol)
   Genes: NC_010628_1_7942964_7941672

7. L-Cysteine hydrogen-sulfide-lyase (deaminating; pyruvate-forming), EC 4.4.1.1, 4.2.1.15
   H2O + L-Cysteine => H+ + Pyruvate + NH3 + H2S  (cytosol)
   Genes: NC_010628_1_7942964_7941672

8. O4-succinyl-L-homoserine:hydrogen sulfide S-(3-amino-3-carboxypropyl)transferase, EC 2.5.1.48
   H2S + O-Succinyl-L-homoserine <=> Succinate + Homocysteine  (cytosol)

9. O-Succinyl-L-homoserine succinate-lyase (adding cysteine), EC 2.5.1.48
   H+ + Succinate + Cystathionine <=> L-Cysteine + O-Succinyl-L-homoserine  (cytosol)

10. O-Succinyl-L-homoserine succinate-lyase (adding cysteine), EC 2.5.1.48
   L-Cysteine + O-Succinyl-L-homoserine <=> H+ + Succinate + (2R)-2-azaniumyl-4-{[(2R)-2-azaniumyl-2-carboxylatoethyl]sulfanyl}butanoate  (cytosol)

11. O4-succinyl-L-homoserine:L-selenocysteine Se-(3-amino-3-carboxypropyl)transferase, EC 2.5.1.48
   Selenocysteine + O-Succinylhomoserine <=> H+ + Succinate + Selenocystathionine  (cytosol)

12. Selenocystathionine L-homocysteine-lyase (deaminating), EC 4.4.1.13, 4.4.1.6, 4.4.1.8
   H2O + Selenocystathionine => Pyruvate + NH3 + Selenohomocysteine  (cytosol)

13. O-phosphorylhomoserine:selenocysteine Se-(3-amino-3-carboxypropyl)transferase, EC 2.5.1.48
   Selenocysteine + O-Phosphorylhomoserine <=> Phosphate + H+ + Selenocystathionine  (cytosol)

14. L-cystathionine L-homocysteine-lyase (deaminating; pyruvate-forming), EC 4.4.1.13, 4.4.1.6, 4.4.1.8
   H2O + (2R)-2-azaniumyl-4-{[(2R)-2-azaniumyl-2-carboxylatoethyl]sulfanyl}butanoate => Pyruvate + NH3 + Homocysteine  (cytosol)

15. O-succinylhomoserine lyase (methanethiol), EC 2.5.1.48
   MTTL + O-Succinyl-L-homoserine => H+ + L-Methionine + Succinate  (cytosol)

16. Cystathionine L-homocysteine-lyase (deaminating), EC 4.4.1.13, 4.4.1.6, 4.4.1.8
   H2O + Cystathionine => Pyruvate + NH3 + Homocysteine  (cytosol)

17. O-phosphorylhomoserine:selenocysteine Se-(3-amino-3-carboxypropyl)transferase, EC 2.5.1.48
   O-Phospho-L-homoserine + Selenocysteine => Phosphate + Selenocystathionine  (cytosol)

18. S-Alkyl-L-cysteine alkylthiol-lyase (deaminating), EC 4.4.1.13, 4.4.1.6, 4.4.1.8
   H2O + H+ + S-Alkyl-L-cysteine => Pyruvate + NH3 + Alkyl thiol  (cytosol)

19. RS-CH2-CH(NH3+)COO- thiol-lyase (deaminating), EC 4.4.1.13, 4.4.1.6, 4.4.1.8
   H2O + H+ + S-Aryl-L-cysteine => Pyruvate + NH3 + RSH  (cytosol)

20. 2-Aminobut-2-enoate aminohydrolase (spontaneous), EC 4.4.1.2
   H2O + 2-Aminobut-2-enoate => NH3 + 2-Oxobutyrate  (cytosol)
   Genes: NC_010628_1_7942964_7941672